DNA replication - Acinetobacter sp. P1332
KEGG pathway acpz03030
Organism: Acinetobacter sp. P1332 (Prokaryotes > Bacteria > other Gammaproteobacteria > Acinetobacter)
Projected from a reference pathway through KEGG orthologs, so not all of it need apply to this organism.
Only part of this genome's gene assignments is listed here.
Class: Genetic Information Processing > Replication and repair

A complex network of interacting proteins and enzymes is required for DNA replication. Generally, DNA replication follows a multistep enzymatic pathway. At the DNA replication fork, a DNA helicase (DnaB or MCM complex) precedes the DNA synthetic machinery and unwinds the duplex parental DNA in cooperation with the SSB or RPA. On the leading strand, replication occurs continuously in a 5 to 3 direction, whereas on the lagging strand, DNA replication occurs discontinuously by synthesis and joining of short Okazaki fragments. In prokaryotes, the leading strand replication apparatus consists of a DNA polymerase (pol III core), a sliding clamp (beta), and a clamp loader (gamma delta complex). The DNA primase (DnaG) is needed to form RNA primers. Normally, during replication of the lagging-strand DNA template, an RNA primer is removed either by an RNase H or by the 5 to 3 exonuclease activity of DNA pol I, and the DNA ligase joins the Okazaki fragments. In eukaryotes, three DNA polymerases (alpha, delta, and epsilon) have been identified. DNA primase forms a permanent complex with DNA polymerase alpha. PCNA and RFC function as a clamp and a clamp loader. FEN 1 and RNase H1 remove the RNA from the Okazaki fragments and DNA ligase I joins the DNA.

## Genes
  ligA (ACFN7Z_03480): DNA ligase (NAD+) [K01972; EC 6.5.1.2]
  dnaB (ACFN7Z_05975): replicative DNA helicase [K02314; EC 5.6.2.3]
  polA (ACFN7Z_14385): DNA polymerase I [K02335; EC 2.7.7.7]
  dnaE (ACFN7Z_05860): DNA polymerase III subunit alpha [K02337; EC 2.7.7.7]
  dnaN (ACFN7Z_00010): DNA polymerase III subunit beta [K02338; EC 2.7.7.7]
  dnaX (ACFN7Z_07715): DNA polymerase III subunit gamma/tau [K02343; EC 2.7.7.7]
  ssb (ACFN7Z_00870): single-strand DNA-binding protein [K03111]
  rnhB (ACFN7Z_05260): ribonuclease HII [K03470; EC 3.1.26.4]
